Gut microbiome atlas model msp_0212: Glutathione metabolism
Organism: Dialister invisus (metagenomic species pangenome msp_0212)
7 reactions.
The model file names no subsystems; reactions are grouped by the subsystem or pathway that their identifiers have in BiGG, VMH, KEGG or MetaCyc, so a group may be only a fragment of its pathway.

reaction | equation | compartment | EC | gene rule | PMID
glutathione:NADP+ oxidoreductase | NADPH + H+ + Oxidized glutathione → NADP + 2 GSH | cytosol | 1.6.4.2, 1.8.1.7 | - | -
glutathione hydralase (periplasmic) | H2O + GSH ⇌ L-Glutamate + Cys-Gly | cytosol | 2.3.2.2, 3.4.11.4 | - | -
membrane alanyl aminopeptidase | H2O + Cys-Gly ⇌ Glycine + L-Cysteine | cytosol | 3.4.11.2, 3.4.11.1, 3.4.11.23, 3.4.13.3 | - | -
(5-L-Glutamyl)-L-amino-acid 5-glutamyltransferase (cyclizing) | gamma-Glutamylcysteine → L-Cysteine + 5-Oxoproline | cytosol | 2.3.2.4 | - | -
(5-L-Glutamyl)-L-amino-acid 5-glutamyltransferase (cyclizing) | (5-L-Glutamyl)-L-amino acid → 5-Oxoproline + L-Amino acid | cytosol | 2.3.2.4 | - | -
2'-deoxyribonucleoside-diphosphate:tryparedoxin-disulfide | H2O + 2'-Deoxyribonucleoside diphosphate + Tryparedoxin disulfide → 2 H+ + Ribonucleoside diphosphate + Tryparedoxin | cytosol | 1.17.4.1 | - | -
2'-deoxyribonucleoside-diphosphate:trypanothione-disulfide | TSH + Ribonucleoside diphosphate → H2O + TSST + 2'-Deoxyribonucleoside diphosphate | cytosol | 1.17.4.1 | - | -